One subsystem of Prokaryote_Universal (emmamglass/reconstructor), a genome-scale metabolic model of an organism or community that the file does not name: 13 reactions.
The model file names no subsystems; reactions are grouped by the subsystem or pathway that their identifiers have in BiGG, VMH, KEGG or MetaCyc, so a group may be only a fragment of its pathway.

1. Pentalenene,Nadph:Oxygen 13-Oxidoreductase (Hydroxylating), EC 1.14.13.133
   NADPH + O2 + H+ + Pentalenene <=> H2O + NADP + Pentalen-13-ol  (cytosol)

2. Pentalen-13-Ol,Nadph:Oxygen 13-Oxidoreductase, EC 1.14.13.133
   NADPH + O2 + H+ + Pentalen-13-ol <=> 2 H2O + NADP + (1R,3aR,5aS,8aR)-1,7,7-trimethyl-1,2,3,3a,5a,6,7,8-octahydrocyclopenta[c]pentalene-4-carbaldehyde  (cytosol)

3. RXN-12652, EC 1.14.13.-
   NADPH + O2 + (1R,3aR,5aS,8aR)-1,7,7-trimethyl-1,2,3,3a,5a,6,7,8-octahydrocyclopenta[c]pentalene-4-carbaldehyde <=> H2O + NADP + (1R,3aR,5aS,8aS)-1,7,7-trimethyl-1,2,3,3a,5a,6,7,8-octahydrocyclopenta[c]pentalene-4-carboxylate  (cytosol)

4. 1-deoxypentalenate dioxygenase, EC 1.14.11.-, 1.14.11.35
   O2 + 2-Oxoglutarate + (1R,3aR,5aS,8aS)-1,7,7-trimethyl-1,2,3,3a,5a,6,7,8-octahydrocyclopenta[c]pentalene-4-carboxylate <=> CO2 + Succinate + (1S,2R,3aR,5aS,8aR)-2-hydroxy-1,7,7-trimethyl-1,2,3,3a,5a,6,7,8-octahydrocyclopenta[c]pentalene-4-carboxylate  (cytosol)

5. pentalenolactone E dioxygenase, EC 1.14.11.-
   O2 + 2-Oxoglutarate + (4aR,7aS,9aR)-6,6-dimethyl-4-methylene-3-oxo-1,3,4,5,6,7,7a,9a-octahydropentaleno[1,6a-c]pyran-9-carboxylate <=> CO2 + Succinate + (2R,4a'R,7a'S,9a'R)-6',6'-dimethyl-3'-oxo-1',5',6',7',7a',9a'-hexahydrospiro[oxirane-2,4'-pentaleno[1,6a-c]pyran]-9'-carboxylate  (cytosol)

6. pentalenolactone D dioxygenase, EC 1.14.11.-
   O2 + 2-Oxoglutarate + (4S,4aR,7aS,9aR)-4,6,6-trimethyl-3-oxo-1,3,4,5,6,7,7a,9a-octahydropentaleno[1,6a-c]pyran-9-carboxylate <=> H2O + CO2 + Succinate + (4aR,7aS,9aR)-6,6-dimethyl-4-methylene-3-oxo-1,3,4,5,6,7,7a,9a-octahydropentaleno[1,6a-c]pyran-9-carboxylate  (cytosol)

7. pentalenolactone F oxygenase, EC 1.14.13.-
   NADPH + O2 + H+ + (2R,4a'R,7a'S,9a'R)-6',6'-dimethyl-3'-oxo-1',5',6',7',7a',9a'-hexahydrospiro[oxirane-2,4'-pentaleno[1,6a-c]pyran]-9'-carboxylate <=> 2 H2O + NADP + (2R,4a'S,7'S,7a'R,9a'R)-6',7'-dimethyl-3'-oxo-1',7',7a',9a'-tetrahydrospiro[oxirane-2,4'-pentaleno[1,6a-c]pyran]-9'-carboxylate  (cytosol)

8. rxn47874_c, EC 1.14.19.8
   O2 + 2 H+ + (2R,4a'R,7a'S,9a'R)-6',6'-dimethyl-3'-oxo-1',5',6',7',7a',9a'-hexahydrospiro[oxirane-2,4'-pentaleno[1,6a-c]pyran]-9'-carboxylate + 2 Reduced-ferredoxins <=> 2 H2O + (2R,4a'S,7'S,7a'R,9a'R)-6',7'-dimethyl-3'-oxo-1',7',7a',9a'-tetrahydrospiro[oxirane-2,4'-pentaleno[1,6a-c]pyran]-9'-carboxylate + 2 Oxidized-ferredoxins  (cytosol)

9. rxn41624_c
   O2 + H+ + (1R,3aR,5aS,8aR)-1,7,7-trimethyl-1,2,3,3a,5a,6,7,8-octahydrocyclopenta[c]pentalene-4-carbaldehyde + 2 Reduced-ferredoxins <=> H2O + (1R,3aR,5aS,8aS)-1,7,7-trimethyl-1,2,3,3a,5a,6,7,8-octahydrocyclopenta[c]pentalene-4-carboxylate + 2 Oxidized-ferredoxins  (cytosol)

10. Ptli
   O2 + 2 H+ + Pentalenene + 2 Reduced-ferredoxins <=> H2O + Pentalen-13-ol + 2 Oxidized-ferredoxins  (cytosol)

11. Ptli
   O2 + 2 H+ + Pentalen-13-ol + 2 Reduced-ferredoxins <=> 2 H2O + (1R,3aR,5aS,8aR)-1,7,7-trimethyl-1,2,3,3a,5a,6,7,8-octahydrocyclopenta[c]pentalene-4-carbaldehyde + 2 Oxidized-ferredoxins  (cytosol)

12. 11beta-hydroxy-1-deoxypentalante dehydrogenase, EC 1.1.1.340, 1.14.13.-
   NAD + (1S,2R,3aR,5aS,8aR)-2-hydroxy-1,7,7-trimethyl-1,2,3,3a,5a,6,7,8-octahydrocyclopenta[c]pentalene-4-carboxylate <=> NADH + H+ + (1S,3aR,5aS)-1,7,7-trimethyl-2-oxo-1,2,3,3a,5a,6,7,8-octahydrocyclopenta[c]pentalene-4-carboxylate  (cytosol)

13. 1-deoxy-11-oxopentalenate oxygenase, EC 1.14.13.-, 1.14.13.170
   NADPH + O2 + H+ + (1S,3aR,5aS)-1,7,7-trimethyl-2-oxo-1,2,3,3a,5a,6,7,8-octahydrocyclopenta[c]pentalene-4-carboxylate <=> H2O + NADP + (4S,4aR,7aS,9aR)-4,6,6-trimethyl-3-oxo-1,3,4,5,6,7,7a,9a-octahydropentaleno[1,6a-c]pyran-9-carboxylate  (cytosol)

Subsystem: pentalenolactone biosynthesis